BiGGr 1441627_14: Transport, Outer Membrane Porin (part 1 of 2)
Organism: Escherichia coli str. Sanji (genome 1441627.14)
268 reactions and 9 genes.
The model file names no subsystems; reactions are grouped by the subsystem or pathway that their identifiers have in BiGG, VMH, KEGG or MetaCyc, so a group may be only a fragment of its pathway.

1. meso-2,6-Diaminoheptanedioate transport via diffusion (extracellular to periplasm)
   meso-2,6-diaminopimelic acid dizwitterion [extracellular space] ⇌ meso-2,6-diaminopimelic acid dizwitterion [periplasm]
   Genes: CNLHDLOB_00260 or CNLHDLOB_00992 or CNLHDLOB_01454 or CNLHDLOB_02275

2. 3-hydroxycinnamic acid transport via diffusion (extracellular to periplasm)
   trans-3-coumarate [extracellular space] ⇌ trans-3-coumarate [periplasm]
   Genes: CNLHDLOB_00260 or CNLHDLOB_00992 or CNLHDLOB_01454 or CNLHDLOB_02275

3. 3-(3-hydroxyphenyl)propionate transport via diffusion (extracellular to periplasm)
   3-(3-hydroxyphenyl)propanoate [extracellular space] ⇌ 3-(3-hydroxyphenyl)propanoate [periplasm]
   Genes: CNLHDLOB_00992 or CNLHDLOB_01454 or CNLHDLOB_02275 or CNLHDLOB_00260

4. Acetate transport via diffusion (extracellular to periplasm)
   acetate [extracellular space] ⇌ acetate [periplasm]
   Genes: CNLHDLOB_00260 or CNLHDLOB_00992 or CNLHDLOB_01454 or CNLHDLOB_02275

5. acetaldehyde transport via diffusion (extracellular to periplasm)
   acetaldehyde [extracellular space] ⇌ acetaldehyde [periplasm]
   Genes: CNLHDLOB_00260 or CNLHDLOB_00992 or CNLHDLOB_01454 or CNLHDLOB_02275

6. N-acetyl-D-mannosamine transport via diffusion (extracellular to periplasm)
   N-acetyl-D-mannosamine [extracellular space] ⇌ N-acetyl-D-mannosamine [periplasm]
   Genes: CNLHDLOB_02275 or CNLHDLOB_00260 or CNLHDLOB_00992 or CNLHDLOB_01454

7. L-glutamate transport via diffusion (extracellular to periplasm)
   L-glutamate(1-) [extracellular space] ⇌ L-glutamate(1-) [periplasm]
   Genes: CNLHDLOB_00260 or CNLHDLOB_00992 or CNLHDLOB_01454 or CNLHDLOB_02275

8. Glycine transport via diffusion (extracellular to periplasm)
   glycine [extracellular space] ⇌ glycine [periplasm]
   Genes: CNLHDLOB_00260 or CNLHDLOB_00992 or CNLHDLOB_01454 or CNLHDLOB_02275

9. Glyceraldehyde transport via diffusion (extracellular to periplasm)
   D-glyceraldehyde [extracellular space] ⇌ D-glyceraldehyde [periplasm]
   Genes: CNLHDLOB_00260 or CNLHDLOB_00992 or CNLHDLOB_01454 or CNLHDLOB_02275

10. Glycine betaine transport via diffusion (extracellular to periplasm)
   glycine betaine [extracellular space] ⇌ glycine betaine [periplasm]
   Genes: CNLHDLOB_00260 or CNLHDLOB_00992 or CNLHDLOB_01454 or CNLHDLOB_02275

11. glycerol transport via diffusion (extracellular to periplasm)
   glycerol [extracellular space] ⇌ glycerol [periplasm]
   Genes: CNLHDLOB_00260 or CNLHDLOB_00992 or CNLHDLOB_01454 or CNLHDLOB_02275

12. Glycerol-3-phosphate transport via diffusion (extracellular to periplasm)
   sn-glycerol 3-phosphate(2-) [extracellular space] ⇌ sn-glycerol 3-phosphate(2-) [periplasm]
   Genes: CNLHDLOB_00260 or CNLHDLOB_00992 or CNLHDLOB_01454 or CNLHDLOB_02275

13. glycolate transport via diffusion (extracellular to periplasm)
   glycolate [extracellular space] ⇌ glycolate [periplasm]
   Genes: CNLHDLOB_00260 or CNLHDLOB_00992 or CNLHDLOB_01454 or CNLHDLOB_02275

14. GTP transport via diffusion (extracellular to periplasm)
   GTP(4-) [extracellular space] ⇌ GTP(4-) [periplasm]
   Genes: CNLHDLOB_01454 or CNLHDLOB_02275 or CNLHDLOB_00260 or CNLHDLOB_00992

15. proton transport via diffusion (extracellular to periplasm)
   hydron [extracellular space] ⇌ hydron [periplasm]
   Genes: CNLHDLOB_00260 or CNLHDLOB_00992 or CNLHDLOB_01454 or CNLHDLOB_02275

16. hydrogen transport via diffusion (extracellular to periplasm)
   dihydrogen [extracellular space] ⇌ dihydrogen [periplasm]
   Genes: CNLHDLOB_00260 or CNLHDLOB_00992 or CNLHDLOB_01454 or CNLHDLOB_02275

17. H2O transport via diffusion (extracellular to periplasm)
   H2O [extracellular space] ⇌ H2O [periplasm]
   Genes: CNLHDLOB_04004 or CNLHDLOB_01426 or CNLHDLOB_01020 or CNLHDLOB_02275 or CNLHDLOB_00260 or CNLHDLOB_01454 or CNLHDLOB_00992

18. 1,5-Diaminopentane transport via diffusion (extracellular to periplasm)
   cadaverine(2+) [extracellular space] ⇌ cadaverine(2+) [periplasm]
   Genes: CNLHDLOB_00260 or CNLHDLOB_00992 or CNLHDLOB_01454 or CNLHDLOB_02275

19. (S)-Propane-1,2-diol transport via diffusion (extracellular to periplasm)
   (S)-propane-1,2-diol [extracellular space] ⇌ (S)-propane-1,2-diol [periplasm]
   Genes: CNLHDLOB_00260 or CNLHDLOB_00992 or CNLHDLOB_01454 or CNLHDLOB_02275

20. 2-dehydro-3-deoxy-D-gluconate transport via diffusion (extracellular to periplasm)
   2-dehydro-3-deoxy-D-gluconate [extracellular space] ⇌ 2-dehydro-3-deoxy-D-gluconate [periplasm]
   Genes: CNLHDLOB_00260 or CNLHDLOB_00992 or CNLHDLOB_01454 or CNLHDLOB_02275

21. D-galacturonate transport via diffusion (extracellular to periplasm)
   aldehydo-D-galacturonate [extracellular space] ⇌ aldehydo-D-galacturonate [periplasm]
   Genes: CNLHDLOB_00260 or CNLHDLOB_00992 or CNLHDLOB_01454 or CNLHDLOB_02275

22. D-galactose transport via diffusion (extracellular to periplasm)
   alpha-D-galactose [extracellular space] ⇌ alpha-D-galactose [periplasm]
   Genes: CNLHDLOB_00260 or CNLHDLOB_00992 or CNLHDLOB_01454 or CNLHDLOB_02275

23. D-galactarte transport via diffusion (extracellular to periplasm)
   galactarate(2-) [extracellular space] ⇌ galactarate(2-) [periplasm]
   Genes: CNLHDLOB_00260 or CNLHDLOB_00992 or CNLHDLOB_01454 or CNLHDLOB_02275

24. D-galactonate transport via diffusion (extracellular to periplasm)
   D-galactonate [extracellular space] ⇌ D-galactonate [periplasm]
   Genes: CNLHDLOB_00260 or CNLHDLOB_00992 or CNLHDLOB_01454 or CNLHDLOB_02275

25. Galactitol transport via diffusion (extracellular to periplasm)
   galactitol [extracellular space] ⇌ galactitol [periplasm]
   Genes: CNLHDLOB_00260 or CNLHDLOB_00992 or CNLHDLOB_01454 or CNLHDLOB_02275

26. D-glucosamine transport via diffusion (extracellular to periplasm)
   2-ammonio-2-deoxy-D-glucopyranose [extracellular space] ⇌ 2-ammonio-2-deoxy-D-glucopyranose [periplasm]
   Genes: CNLHDLOB_00260 or CNLHDLOB_00992 or CNLHDLOB_01454 or CNLHDLOB_02275

27. gamma-butyrobetaine transport via diffusion (extracellular to periplasm)
   4-(trimethylammonio)butanoate [extracellular space] ⇌ 4-(trimethylammonio)butanoate [periplasm]
   Genes: CNLHDLOB_00260 or CNLHDLOB_00992 or CNLHDLOB_01454 or CNLHDLOB_02275

28. Indole transport via diffusion (extracellular to periplasm)
   3H-indole [extracellular space] ⇌ 3H-indole [periplasm]
   Genes: CNLHDLOB_00260 or CNLHDLOB_00992 or CNLHDLOB_01454 or CNLHDLOB_02275

29. L-lactate transport via diffusion (extracellular to periplasm)
   (S)-lactate [extracellular space] ⇌ (S)-lactate [periplasm]
   Genes: CNLHDLOB_00992 or CNLHDLOB_01454 or CNLHDLOB_02275 or CNLHDLOB_00260

30. L-histidine transport via diffusion (extracellular to periplasm)
   L-histidine zwitterion [extracellular space] ⇌ L-histidine zwitterion [periplasm]
   Genes: CNLHDLOB_00260 or CNLHDLOB_00992 or CNLHDLOB_01454 or CNLHDLOB_02275

31. Hexanoate transport via diffusion (extracellular to periplasm)
   hexanoate [extracellular space] ⇌ hexanoate [periplasm]
   Genes: CNLHDLOB_00260 or CNLHDLOB_00992 or CNLHDLOB_01454 or CNLHDLOB_02275

32. Hypoxanthine transport via diffusion (extracellular to periplasm)
   hypoxanthine [extracellular space] ⇌ hypoxanthine [periplasm]
   Genes: CNLHDLOB_02275 or CNLHDLOB_00260 or CNLHDLOB_00992 or CNLHDLOB_01454

33. L-idonate transport via diffusion (extracellular to periplasm)
   L-idonate [extracellular space] ⇌ L-idonate [periplasm]
   Genes: CNLHDLOB_00260 or CNLHDLOB_00992 or CNLHDLOB_01454 or CNLHDLOB_02275

34. L-isoleucine transport via diffusion (extracellular to periplasm)
   L-isoleucine zwitterion [extracellular space] ⇌ L-isoleucine zwitterion [periplasm]
   Genes: CNLHDLOB_00260 or CNLHDLOB_00992 or CNLHDLOB_01454 or CNLHDLOB_02275

35. inositol transport via diffusion (extracellular to periplasm)
   myo-inositol [extracellular space] ⇌ myo-inositol [periplasm]
   Genes: CNLHDLOB_00260 or CNLHDLOB_00992 or CNLHDLOB_01454 or CNLHDLOB_02275

36. potassium transport via diffusion (extracellular to periplasm)
   potassium(1+) [extracellular space] ⇌ potassium(1+) [periplasm]
   Genes: CNLHDLOB_00260 or CNLHDLOB_00992 or CNLHDLOB_01454 or CNLHDLOB_02275

37. D-glucarate transport via diffusion (extracellular to periplasm)
   D-glucarate(2-) [extracellular space] ⇌ D-glucarate(2-) [periplasm]
   Genes: CNLHDLOB_00260 or CNLHDLOB_00992 or CNLHDLOB_01454 or CNLHDLOB_02275

38. D-gluconate transport via diffusion (extracellular to periplasm)
   D-gluconate [extracellular space] ⇌ D-gluconate [periplasm]
   Genes: CNLHDLOB_00260 or CNLHDLOB_00992 or CNLHDLOB_01454 or CNLHDLOB_02275

39. D-glucuronat transport via diffusion (extracellular to periplasm)
   D-glucopyranuronate [extracellular space] ⇌ D-glucopyranuronate [periplasm]
   Genes: CNLHDLOB_00260 or CNLHDLOB_00992 or CNLHDLOB_01454 or CNLHDLOB_02275

40. L-glutamine transport via diffusion (extracellular to periplasm)
   L-glutamine [extracellular space] ⇌ L-glutamine [periplasm]
   Genes: CNLHDLOB_00992 or CNLHDLOB_01454 or CNLHDLOB_02275 or CNLHDLOB_00260

41. oxygen transport via diffusion (extracellular to periplasm)
   dioxygen [extracellular space] ⇌ dioxygen [periplasm]
   Genes: CNLHDLOB_00260 or CNLHDLOB_00992 or CNLHDLOB_01454 or CNLHDLOB_02275

42. Octanoate transport via diffusion (extracellular to periplasm)
   octanoate [extracellular space] ⇌ octanoate [periplasm]
   Genes: CNLHDLOB_00260 or CNLHDLOB_00992 or CNLHDLOB_01454 or CNLHDLOB_02275

43. D-lactate transport via diffusion (extracellular to periplasm)
   (R)-lactate [extracellular space] ⇌ (R)-lactate [periplasm]
   Genes: CNLHDLOB_00260 or CNLHDLOB_00992 or CNLHDLOB_01454 or CNLHDLOB_02275

44. ornithine transport via diffusion (extracellular to periplasm)
   L-ornithinium(1+) [extracellular space] ⇌ L-ornithinium(1+) [periplasm]
   Genes: CNLHDLOB_00260 or CNLHDLOB_00992 or CNLHDLOB_01454 or CNLHDLOB_02275

45. fructoselysine transporter via diffusion (extracellular)
   fructosyllysine(1+) [extracellular space] ⇌ fructosyllysine(1+) [periplasm]
   Genes: CNLHDLOB_00260 or CNLHDLOB_00992 or CNLHDLOB_01454 or CNLHDLOB_02275

46. glucose transport via diffusion (extracellular to periplasm)
   D-glucopyranose [extracellular space] → D-glucopyranose [periplasm]
   Genes: CNLHDLOB_04219

47. L-aspartate transport via diffusion (extracellular to periplasm)
   L-aspartate(1-) [extracellular space] ⇌ L-aspartate(1-) [periplasm]
   Genes: CNLHDLOB_00260 or CNLHDLOB_00992 or CNLHDLOB_01454 or CNLHDLOB_02275

48. L-phenylalanine transport via diffusion (extracellular to periplasm)
   L-phenylalanine zwitterion [extracellular space] ⇌ L-phenylalanine zwitterion [periplasm]
   Genes: CNLHDLOB_00260 or CNLHDLOB_00992 or CNLHDLOB_01454 or CNLHDLOB_02275

49. phosphate transport via diffusion (extracellular to periplasm)
   phosphate [extracellular space] ⇌ phosphate [periplasm]
   Genes: CNLHDLOB_00260 or CNLHDLOB_00992 or CNLHDLOB_01454 or CNLHDLOB_02275

50. L-rhamnose transport via diffusion (extracellular to periplasm)
   L-rhamnopyranose [extracellular space] ⇌ L-rhamnopyranose [periplasm]
   Genes: CNLHDLOB_00260 or CNLHDLOB_02275 or CNLHDLOB_00992 or CNLHDLOB_01454

51. Lactose transport via diffusion (extracellular to periplasm)
   lactose [extracellular space] ⇌ lactose [periplasm]
   Genes: CNLHDLOB_00260 or CNLHDLOB_00992 or CNLHDLOB_01454 or CNLHDLOB_02275

52. L-leucine transport via diffusion (extracellular to periplasm)
   L-leucine zwitterion [extracellular space] ⇌ L-leucine zwitterion [periplasm]
   Genes: CNLHDLOB_00260 or CNLHDLOB_00992 or CNLHDLOB_01454 or CNLHDLOB_02275

53. L-lysine transport via diffusion (extracellular to periplasm)
   L-lysinium(1+) [extracellular space] ⇌ L-lysinium(1+) [periplasm]
   Genes: CNLHDLOB_00260 or CNLHDLOB_00992 or CNLHDLOB_01454 or CNLHDLOB_02275

54. L-Lyxose transport via diffusion (extracellular to periplasm)
   L-lyxopyranose [extracellular space] ⇌ L-lyxopyranose [periplasm]
   Genes: CNLHDLOB_00260 or CNLHDLOB_00992 or CNLHDLOB_01454 or CNLHDLOB_02275

55. D-mannose transport via diffusion (extracellular to periplasm)
   D-mannopyranose [extracellular space] ⇌ D-mannopyranose [periplasm]
   Genes: CNLHDLOB_00260 or CNLHDLOB_00992 or CNLHDLOB_01454 or CNLHDLOB_02275

56. Mannose 6-phosphate transport via diffusion (extracellular to periplasm)
   alpha-D-mannose 6-phosphate(2-) [extracellular space] ⇌ alpha-D-mannose 6-phosphate(2-) [periplasm]
   Genes: CNLHDLOB_02275 or CNLHDLOB_00260 or CNLHDLOB_00992 or CNLHDLOB_01454

57. melibiose transport via diffusion (extracellular to periplasm)
   melibiose [extracellular space] ⇌ melibiose [periplasm]
   Genes: CNLHDLOB_00260 or CNLHDLOB_00992 or CNLHDLOB_01454 or CNLHDLOB_02275

58. Dimethyl sulfoxide transport via diffusion (extracellular to periplasm)
   dimethyl sulfoxide [extracellular space] ⇌ dimethyl sulfoxide [periplasm]
   Genes: CNLHDLOB_00260 or CNLHDLOB_00992 or CNLHDLOB_01454 or CNLHDLOB_02275

59. D-fructose transport via diffusion (extracellular to periplasm)
   beta-D-fructofuranose [extracellular space] ⇌ beta-D-fructofuranose [periplasm]
   Genes: CNLHDLOB_00260 or CNLHDLOB_00992 or CNLHDLOB_01454 or CNLHDLOB_02275

60. L-fucose transport via diffusion (extracellular to periplasm)
   alpha-L-fucose [extracellular space] ⇌ alpha-L-fucose [periplasm]
   Genes: CNLHDLOB_00260 or CNLHDLOB_00992 or CNLHDLOB_01454 or CNLHDLOB_02275

61. Fumarate transport via diffusion (extracellular to periplasm)
   fumarate(2-) [extracellular space] ⇌ fumarate(2-) [periplasm]
   Genes: CNLHDLOB_00260 or CNLHDLOB_00992 or CNLHDLOB_01454 or CNLHDLOB_02275

62. iron (II) transport via diffusion (extracellular to periplasm)
   iron(2+) [extracellular space] ⇌ iron(2+) [periplasm]
   Genes: CNLHDLOB_01454 or CNLHDLOB_02275 or CNLHDLOB_00260 or CNLHDLOB_00992

63. NMN transport via diffusion (extracellular to periplasm)
   NMN(-) [extracellular space] ⇌ NMN(-) [periplasm]
   Genes: CNLHDLOB_00260 or CNLHDLOB_00992 or CNLHDLOB_01454 or CNLHDLOB_02275

64. nitrite transport via diffusion (extracellular to periplasm)
   nitrite [extracellular space] ⇌ nitrite [periplasm]
   Genes: CNLHDLOB_00260 or CNLHDLOB_00992 or CNLHDLOB_01454 or CNLHDLOB_02275

65. 23cAMP transport via diffusion (extracellular to periplasm)
   2',3'-cyclic AMP(1-) [extracellular space] ⇌ 2',3'-cyclic AMP(1-) [periplasm]
   Genes: CNLHDLOB_00260 or CNLHDLOB_00992 or CNLHDLOB_01454 or CNLHDLOB_02275

66. 23cCMP transport via diffusion (extracellular to periplasm)
   2',3'-cyclic CMP(1-) [extracellular space] ⇌ 2',3'-cyclic CMP(1-) [periplasm]
   Genes: CNLHDLOB_00260 or CNLHDLOB_00992 or CNLHDLOB_01454 or CNLHDLOB_02275

67. 23cUMP transport via diffusion (extracellular to periplasm)
   2',3'-cyclic UMP(1-) [extracellular space] ⇌ 2',3'-cyclic UMP(1-) [periplasm]
   Genes: CNLHDLOB_00260 or CNLHDLOB_00992 or CNLHDLOB_01454 or CNLHDLOB_02275

68. 23cGMP transport via diffusion (extracellular to periplasm)
   2',3'-cyclic GMP(1-) [extracellular space] ⇌ 2',3'-cyclic GMP(1-) [periplasm]
   Genes: CNLHDLOB_00260 or CNLHDLOB_00992 or CNLHDLOB_01454 or CNLHDLOB_02275

69. 3AMP transport via diffusion (extracellular to periplasm)
   3'-AMP(2-) [extracellular space] ⇌ 3'-AMP(2-) [periplasm]
   Genes: CNLHDLOB_00260 or CNLHDLOB_00992 or CNLHDLOB_01454 or CNLHDLOB_02275

70. 3CMP transport via diffusion (extracellular to periplasm)
   3'-CMP(2-) [extracellular space] ⇌ 3'-CMP(2-) [periplasm]
   Genes: CNLHDLOB_00260 or CNLHDLOB_00992 or CNLHDLOB_01454 or CNLHDLOB_02275

71. GDP transport via diffusion (extracellular to periplasm)
   GDP(3-) [extracellular space] ⇌ GDP(3-) [periplasm]
   Genes: CNLHDLOB_00992 or CNLHDLOB_01454 or CNLHDLOB_02275 or CNLHDLOB_00260

72. Trimethylamine transport via diffusion (extracellular to periplasm)
   trimethylammonium [extracellular space] ⇌ trimethylammonium [periplasm]
   Genes: CNLHDLOB_00260 or CNLHDLOB_00992 or CNLHDLOB_01454 or CNLHDLOB_02275

73. Trimethylamine N-oxide transport via diffusion (extracellular to periplasm)
   trimethylamine N-oxide [extracellular space] ⇌ trimethylamine N-oxide [periplasm]
   Genes: CNLHDLOB_00260 or CNLHDLOB_00992 or CNLHDLOB_01454 or CNLHDLOB_02275

74. trehalose transport via diffusion (extracellular to periplasm)
   alpha,alpha-trehalose [extracellular space] ⇌ alpha,alpha-trehalose [periplasm]
   Genes: CNLHDLOB_00260 or CNLHDLOB_00992 or CNLHDLOB_01454 or CNLHDLOB_02275

75. L-tryptophan transport via diffusion (extracellular to periplasm)
   L-tryptophan zwitterion [extracellular space] ⇌ L-tryptophan zwitterion [periplasm]
   Genes: CNLHDLOB_00260 or CNLHDLOB_00992 or CNLHDLOB_01454 or CNLHDLOB_02275

76. Pantothenate transport via diffusion (extracellular to periplasm)
   (R)-pantothenate [extracellular space] ⇌ (R)-pantothenate [periplasm]
   Genes: CNLHDLOB_00260 or CNLHDLOB_00992 or CNLHDLOB_01454 or CNLHDLOB_02275

77. L-tyrosine transport via diffusion (extracellular to periplasm)
   L-tyrosine [extracellular space] ⇌ L-tyrosine [periplasm]
   Genes: CNLHDLOB_00260 or CNLHDLOB_00992 or CNLHDLOB_01454 or CNLHDLOB_02275

78. uracil transport via diffusion (extracellular to periplasm)
   uracil [extracellular space] ⇌ uracil [periplasm]
   Genes: CNLHDLOB_00260 or CNLHDLOB_00992 or CNLHDLOB_01454 or CNLHDLOB_02275

79. Urea transport via diffusion (extracellular to periplasm)
   carbamimidic acid [extracellular space] ⇌ carbamimidic acid [periplasm]
   Genes: CNLHDLOB_00260 or CNLHDLOB_00992 or CNLHDLOB_01454 or CNLHDLOB_02275

80. ethanesulfonate transport via diffusion (extracellular to periplasm)
   ethanesulfonate [extracellular space] ⇌ ethanesulfonate [periplasm]
   Genes: CNLHDLOB_00260 or CNLHDLOB_00992 or CNLHDLOB_01454 or CNLHDLOB_02275

81. butanesulfonate transport via diffusion (extracellular to periplasm)
   butane-1-sulfonate [extracellular space] ⇌ butane-1-sulfonate [periplasm]
   Genes: CNLHDLOB_00260 or CNLHDLOB_00992 or CNLHDLOB_01454 or CNLHDLOB_02275

82. lipoate transport via diffusion (extracellular to periplasm)
   (R)-lipoic acid [extracellular space] ⇌ (R)-lipoic acid [periplasm]
   Genes: CNLHDLOB_01454 or CNLHDLOB_02275 or CNLHDLOB_00992 or CNLHDLOB_00260

83. L-valine transport via diffusion (extracellular to periplasm)
   L-valine zwitterion [extracellular space] ⇌ L-valine zwitterion [periplasm]
   Genes: CNLHDLOB_00260 or CNLHDLOB_00992 or CNLHDLOB_01454 or CNLHDLOB_02275

84. xanthine transport via diffusion (extracellular to periplasm)
   7H-xanthine [extracellular space] ⇌ 7H-xanthine [periplasm]
   Genes: CNLHDLOB_00260 or CNLHDLOB_00992 or CNLHDLOB_01454 or CNLHDLOB_02275

85. D-xylose transport via diffusion (extracellular to periplasm)
   D-xylopyranose [extracellular space] ⇌ D-xylopyranose [periplasm]
   Genes: CNLHDLOB_00260 or CNLHDLOB_00992 or CNLHDLOB_01454 or CNLHDLOB_02275

86. 3-phenylpropionate transport via diffusion (extracellular to periplasm)
   3-phenylpropionate [extracellular space] ⇌ 3-phenylpropionate [periplasm]
   Genes: CNLHDLOB_00260 or CNLHDLOB_00992 or CNLHDLOB_01454 or CNLHDLOB_02275

87. 4-aminobutyrate transport via diffusion (extracellular to periplasm)
   gamma-aminobutyric acid [extracellular space] ⇌ gamma-aminobutyric acid [periplasm]
   Genes: CNLHDLOB_00260 or CNLHDLOB_00992 or CNLHDLOB_01454 or CNLHDLOB_02275

88. Phosphonate transport via diffusion (extracellular to periplasm)
   hydrogenphosphite [extracellular space] ⇌ hydrogenphosphite [periplasm]
   Genes: CNLHDLOB_00260 or CNLHDLOB_00992 or CNLHDLOB_01454 or CNLHDLOB_02275

89. beta D-galactose transport via diffusion (extracellular to periplasm)
   beta-D-galactose [extracellular space] ⇌ beta-D-galactose [periplasm]
   Genes: CNLHDLOB_02275 or CNLHDLOB_00260 or CNLHDLOB_00992 or CNLHDLOB_01454

90. putrescine transport via diffusion (extracellular to periplasm)
   1,4-butanediammonium [extracellular space] ⇌ 1,4-butanediammonium [periplasm]
   Genes: CNLHDLOB_00260 or CNLHDLOB_00992 or CNLHDLOB_01454 or CNLHDLOB_02275

91. pyruvate transport via diffusion (extracellular to periplasm)
   pyruvate [extracellular space] ⇌ pyruvate [periplasm]
   Genes: CNLHDLOB_00260 or CNLHDLOB_00992 or CNLHDLOB_01454 or CNLHDLOB_02275

92. sulfoaceate transport via diffusion (extracellular to periplasm)
   sulfonatoacetate [extracellular space] ⇌ sulfonatoacetate [periplasm]
   Genes: CNLHDLOB_01454 or CNLHDLOB_02275 or CNLHDLOB_00260 or CNLHDLOB_00992

93. D-serine transport via diffusion (extracellular to periplasm)
   D-serine [extracellular space] ⇌ D-serine [periplasm]
   Genes: CNLHDLOB_00260 or CNLHDLOB_00992 or CNLHDLOB_01454 or CNLHDLOB_02275

94. L-serine transport via diffusion (extracellular to periplasm)
   L-serine [extracellular space] ⇌ L-serine [periplasm]
   Genes: CNLHDLOB_00260 or CNLHDLOB_00992 or CNLHDLOB_01454 or CNLHDLOB_02275

95. nitric oxide transport via diffusion (extracellular to periplasm)
   nitric oxide [extracellular space] ⇌ nitric oxide [periplasm]
   Genes: CNLHDLOB_00260 or CNLHDLOB_00992 or CNLHDLOB_01454 or CNLHDLOB_02275

96. nitrious oxide transport via diffusion (extracellular to periplasm)
   dinitrogen oxide [extracellular space] ⇌ dinitrogen oxide [periplasm]
   Genes: CNLHDLOB_00260 or CNLHDLOB_00992 or CNLHDLOB_01454 or CNLHDLOB_02275

97. phenethylamine transport via diffusion (extracellular to periplasm)
   2-phenylethanaminium [extracellular space] ⇌ 2-phenylethanaminium [periplasm]
   Genes: CNLHDLOB_00260 or CNLHDLOB_00992 or CNLHDLOB_01454 or CNLHDLOB_02275

98. phenethylacetaldehyde transport via diffusion (extracellular to periplasm)
   phenylacetaldehyde [extracellular space] ⇌ phenylacetaldehyde [periplasm]
   Genes: CNLHDLOB_00260 or CNLHDLOB_00992 or CNLHDLOB_01454 or CNLHDLOB_02275

99. N-acetyl-D-galactosamine 1-phosphate transport via diffusion (extracellular to periplasm)
   N-acetyl-alpha-D-galactosamine 1-phosphate(2-) [extracellular space] ⇌ N-acetyl-alpha-D-galactosamine 1-phosphate(2-) [periplasm]
   Genes: CNLHDLOB_00260 or CNLHDLOB_00992 or CNLHDLOB_01454 or CNLHDLOB_02275

100. N-acetyl-D-galactosamine transport via diffusion (extracellular to periplasm)
   N-acetyl-alpha-D-galactosamine [extracellular space] ⇌ N-acetyl-alpha-D-galactosamine [periplasm]
   Genes: CNLHDLOB_00260 or CNLHDLOB_00992 or CNLHDLOB_01454 or CNLHDLOB_02275

101. D-glucuronate 1-phosphate transport via diffusion (extracellular to periplasm)
   1-phosphonato-alpha-D-glucuronate(3-) [extracellular space] ⇌ 1-phosphonato-alpha-D-glucuronate(3-) [periplasm]
   Genes: CNLHDLOB_00260 or CNLHDLOB_00992 or CNLHDLOB_01454 or CNLHDLOB_02275

102. UDP-D-glucuronate transport via diffusion (extracellular to periplasm)
   UDP-alpha-D-glucuronate(3-) [extracellular space] ⇌ UDP-alpha-D-glucuronate(3-) [periplasm]
   Genes: CNLHDLOB_00260 or CNLHDLOB_00992 or CNLHDLOB_01454 or CNLHDLOB_02275

103. isethionate transport via diffusion (extracellular to periplasm)
   isethionate [extracellular space] ⇌ isethionate [periplasm]
   Genes: CNLHDLOB_00260 or CNLHDLOB_00992 or CNLHDLOB_01454 or CNLHDLOB_02275

104. UDPglucose transport via diffusion (extracellular to periplasm)
   UDP-alpha-D-glucose(2-) [extracellular space] ⇌ UDP-alpha-D-glucose(2-) [periplasm]
   Genes: CNLHDLOB_00260 or CNLHDLOB_00992 or CNLHDLOB_01454 or CNLHDLOB_02275

105. UDPgalactose transport via diffusion (extracellular to periplasm)
   UDP-alpha-D-galactose(2-) [extracellular space] ⇌ UDP-alpha-D-galactose(2-) [periplasm]
   Genes: CNLHDLOB_00992 or CNLHDLOB_01454 or CNLHDLOB_02275 or CNLHDLOB_00260

106. N-acetyl-D-glucosamine 1-phosphate transport via diffusion (extracellular to periplasm)
   N-acetyl-alpha-D-glucosamine 1-phosphate(2-) [extracellular space] ⇌ N-acetyl-alpha-D-glucosamine 1-phosphate(2-) [periplasm]
   Genes: CNLHDLOB_00260 or CNLHDLOB_00992 or CNLHDLOB_01454 or CNLHDLOB_02275

107. UDP-N-acetyl-D-glucosamine transport via diffusion (extracellular to periplasm)
   UDP-N-acetyl-alpha-D-glucosamine(2-) [extracellular space] ⇌ UDP-N-acetyl-alpha-D-glucosamine(2-) [periplasm]
   Genes: CNLHDLOB_00260 or CNLHDLOB_00992 or CNLHDLOB_01454 or CNLHDLOB_02275

108. UDP-N-acetyl-D-galactosamine transport via diffusion (extracellular to periplasm)
   UDP-N-acetyl-alpha-D-galactosamine(2-) [extracellular space] ⇌ UDP-N-acetyl-alpha-D-galactosamine(2-) [periplasm]
   Genes: CNLHDLOB_00260 or CNLHDLOB_00992 or CNLHDLOB_01454 or CNLHDLOB_02275

109. Cyanide transport via diffusion (extracellular to periplasm)
   hydrogen cyanide [extracellular space] ⇌ hydrogen cyanide [periplasm]
   Genes: CNLHDLOB_00260 or CNLHDLOB_00992 or CNLHDLOB_01454 or CNLHDLOB_02275

110. sulfite transport via diffusion (extracellular to periplasm)
   sulfite [extracellular space] ⇌ sulfite [periplasm]
   Genes: CNLHDLOB_00260 or CNLHDLOB_00992 or CNLHDLOB_01454 or CNLHDLOB_02275

111. Thiocyanate transport via diffusion (extracellular to periplasm)
   thiocyanate [extracellular space] ⇌ thiocyanate [periplasm]
   Genes: CNLHDLOB_00260 or CNLHDLOB_00992 or CNLHDLOB_01454 or CNLHDLOB_02275

112. L-methionine S-oxide diffusion (extracellular)
   L-methionine (S)-S-oxide [extracellular space] ⇌ L-methionine (S)-S-oxide [periplasm]
   Genes: CNLHDLOB_00260 or CNLHDLOB_00992 or CNLHDLOB_01454 or CNLHDLOB_02275

113. L-methionine R-oxide diffusion (extracellular)
   L-methionine (R)-S-oxide [extracellular space] ⇌ L-methionine (R)-S-oxide [periplasm]
   Genes: CNLHDLOB_00260 or CNLHDLOB_00992 or CNLHDLOB_01454 or CNLHDLOB_02275

114. 3UMP transport via diffusion (extracellular to periplasm)
   3'-UMP(2-) [extracellular space] ⇌ 3'-UMP(2-) [periplasm]
   Genes: CNLHDLOB_00260 or CNLHDLOB_00992 or CNLHDLOB_01454 or CNLHDLOB_02275

115. methanesulfonate transport via diffusion (extracellular to periplasm)
   methanesulfonate [extracellular space] ⇌ methanesulfonate [periplasm]
   Genes: CNLHDLOB_00260 or CNLHDLOB_00992 or CNLHDLOB_01454 or CNLHDLOB_02275

116. 3GMP transport via diffusion (extracellular to periplasm)
   guanosine 3'-monophosphate(2-) [extracellular space] ⇌ guanosine 3'-monophosphate(2-) [periplasm]
   Genes: CNLHDLOB_00260 or CNLHDLOB_00992 or CNLHDLOB_01454 or CNLHDLOB_02275

117. sulfate transport via diffusion (extracellular to periplasm)
   sulfate [extracellular space] ⇌ sulfate [periplasm]
   Genes: CNLHDLOB_00260 or CNLHDLOB_00992 or CNLHDLOB_01454 or CNLHDLOB_02275

118. dopamine transport via diffusion (extracellular to periplasm)
   dopaminium(1+) [extracellular space] ⇌ dopaminium(1+) [periplasm]
   Genes: CNLHDLOB_00260 or CNLHDLOB_00992 or CNLHDLOB_01454 or CNLHDLOB_02275

119. 4-hydroxyphenylacetaldehyde transport via diffusion (extracellular to periplasm)
   (4-hydroxyphenyl)acetaldehyde [extracellular space] ⇌ (4-hydroxyphenyl)acetaldehyde [periplasm]
   Genes: CNLHDLOB_00260 or CNLHDLOB_00992 or CNLHDLOB_01454 or CNLHDLOB_02275

120. spermidine transport via diffusion (extracellular to periplasm)
   spermidine(3+) [extracellular space] ⇌ spermidine(3+) [periplasm]
   Genes: CNLHDLOB_02275 or CNLHDLOB_00260 or CNLHDLOB_00992 or CNLHDLOB_01454

121. ethanolamine transport via diffusion (extracellular)
   ethanolaminium(1+) [extracellular space] ⇌ ethanolaminium(1+) [periplasm]
   Genes: CNLHDLOB_00260 or CNLHDLOB_00992 or CNLHDLOB_01454 or CNLHDLOB_02275

122. glycerophosphserine transport via diffusion (extracellular to periplasm)
   sn-glycero-3-phosphoserine(1-) [extracellular space] ⇌ sn-glycero-3-phosphoserine(1-) [periplasm]
   Genes: CNLHDLOB_00260 or CNLHDLOB_00992 or CNLHDLOB_01454 or CNLHDLOB_02275

123. succinate transport via diffusion (extracellular to periplasm)
   succinate(2-) [extracellular space] ⇌ succinate(2-) [periplasm]
   Genes: CNLHDLOB_00260 or CNLHDLOB_00992 or CNLHDLOB_01454 or CNLHDLOB_02275

124. sucrose transport transport via diffusion (extracellular to periplasm)
   sucrose [extracellular space] ⇌ sucrose [periplasm]
   Genes: CNLHDLOB_00260 or CNLHDLOB_00992 or CNLHDLOB_01454 or CNLHDLOB_02275

125. Glycerol-2-phosphate transport via diffusion (extracellular to periplasm)
   glycerol 2-phosphate(2-) [extracellular space] ⇌ glycerol 2-phosphate(2-) [periplasm]
   Genes: CNLHDLOB_00260 or CNLHDLOB_00992 or CNLHDLOB_01454 or CNLHDLOB_02275

126. phospho-L-serine transport via diffusion (extracellular to periplasm)
   O-phosphonato-L-serine(2-) [extracellular space] ⇌ O-phosphonato-L-serine(2-) [periplasm]
   Genes: CNLHDLOB_00260 or CNLHDLOB_00992 or CNLHDLOB_01454 or CNLHDLOB_02275

127. Tartrate transport via diffusion (extracellular to periplasm)
   L-tartrate(2-) [extracellular space] ⇌ L-tartrate(2-) [periplasm]
   Genes: CNLHDLOB_00260 or CNLHDLOB_00992 or CNLHDLOB_01454 or CNLHDLOB_02275

128. Ribose 5-phosphate transport via diffusion (extracellular to periplasm)
   D-ribofuranose 5-phosphate(2-) [extracellular space] ⇌ D-ribofuranose 5-phosphate(2-) [periplasm]
   Genes: CNLHDLOB_00260 or CNLHDLOB_00992 or CNLHDLOB_01454 or CNLHDLOB_02275

129. phospho-L-threonine transport via diffusion (extracellular to periplasm)
   O-phosphonato-L-threonine(2-) [extracellular space] ⇌ O-phosphonato-L-threonine(2-) [periplasm]
   Genes: CNLHDLOB_00260 or CNLHDLOB_00992 or CNLHDLOB_01454 or CNLHDLOB_02275

130. phopho-L-tyrosine transport via diffusion (extracellular to periplasm)
   O(4)-phosphonatotyrosine(2-) [extracellular space] ⇌ O(4)-phosphonatotyrosine(2-) [periplasm]
   Genes: CNLHDLOB_00260 or CNLHDLOB_00992 or CNLHDLOB_01454 or CNLHDLOB_02275

131. taurine transport via diffusion (extracellular to periplasm)
   taurine [extracellular space] ⇌ taurine [periplasm]
   Genes: CNLHDLOB_00260 or CNLHDLOB_00992 or CNLHDLOB_01454 or CNLHDLOB_02275

132. L-threonine transport via diffusion (extracellular to periplasm)
   L-threonine zwitterion [extracellular space] ⇌ L-threonine zwitterion [periplasm]
   Genes: CNLHDLOB_00260 or CNLHDLOB_00992 or CNLHDLOB_01454 or CNLHDLOB_02275

133. thymidine transport via diffusion (extracellular to periplasm)
   thymidine [extracellular space] ⇌ thymidine [periplasm]
   Genes: CNLHDLOB_00260 or CNLHDLOB_00992 or CNLHDLOB_01454 or CNLHDLOB_02275

134. citrate transport via diffusion (extracellular to periplasm)
   citrate(3-) [extracellular space] ⇌ citrate(3-) [periplasm]
   Genes: CNLHDLOB_00260 or CNLHDLOB_00992 or CNLHDLOB_01454 or CNLHDLOB_02275